# Glycerophospholipid metabolism - Neisseria meningitidis 053442 (serogroup C)
KEGG pathway nmn00564
Organism: Neisseria meningitidis 053442 (serogroup C) (Prokaryotes > Bacteria > Betaproteobacteria > Neisseria)
Projected from a reference pathway through KEGG orthologs, so not all of it need apply to this organism.
Class: Metabolism > Lipid metabolism

Phosphatidylethanolamine (PE) biosynthesis, PA => PS => PE (module M00093, complete in this genome):
Step 1: Phosphatidate => CDP-diacylglycerol. CTP + Phosphatidate <=> Diphosphate + CDP-diacylglycerol (R01799, EC 2.7.7.41). Catalysed by phosphatidate cytidylyltransferase: cdsA (NMCC_1967).
Step 2: CDP-diacylglycerol => Phosphatidylserine. CDP-diacylglycerol + L-Serine <=> CMP + Phosphatidylserine (R01800, EC 2.7.8.8). Catalysed by CDP-diacylglycerol---serine O-phosphatidyltransferase: pssA (NMCC_1231).
Step 3: Phosphatidylserine => Phosphatidylethanolamine. Phosphatidylserine <=> Phosphatidylethanolamine + CO2 (R02055, EC 4.1.1.65). Catalysed by phosphatidylserine decarboxylase: NMCC_0907.

Further reactions:
- 1,2-Diacyl-sn-glycerol => Phosphatidate. ATP + 1,2-Diacyl-sn-glycerol <=> ADP + Phosphatidate (R02240, EC 2.7.1.107). Catalysed by diacylglycerol kinase (ATP): dgk (NMCC_1460).
- Phosphatidylcholine => 1-Acyl-sn-glycero-3-phosphocholine. Phosphatidylcholine + H2O <=> 1-Acyl-sn-glycero-3-phosphocholine + Fatty acid (R01315, EC 3.1.1.4). Catalysed by phospholipase A1/A2: NMCC_1678.
- Phosphatidylcholine => 2-Acyl-sn-glycero-3-phosphocholine. Phosphatidylcholine + H2O <=> 2-Acyl-sn-glycero-3-phosphocholine + Fatty acid (R01316, EC 3.1.1.32). Catalysed by phospholipase A1/A2: NMCC_1678.
- sn-Glycerol 3-phosphate <=> Glycerone phosphate. sn-Glycerol 3-phosphate + NAD+ <=> Glycerone phosphate + NADH + H+ (R00842, EC 1.1.1.94). Catalysed by glycerol-3-phosphate dehydrogenase (NAD(P)+): gpsA (NMCC_0126).
- 1-Acyl-sn-glycerol 3-phosphate => Phosphatidate. Phosphatidate + CoA <=> 1-Acyl-sn-glycerol 3-phosphate + Acyl-CoA (R02241, EC 2.3.1.51). Catalysed by 1-acyl-sn-glycerol-3-phosphate acyltransferase: nlaB (NMCC_0164), plsC (NMCC_1207).
- sn-Glycerol 3-phosphate <=> Glycerone phosphate. sn-Glycerol 3-phosphate + NADP+ <=> Glycerone phosphate + NADPH + H+ (R00844, EC 1.1.1.94). Catalysed by glycerol-3-phosphate dehydrogenase (NAD(P)+): gpsA.
- sn-Glycerol 3-phosphate => 1-Acyl-sn-glycerol 3-phosphate. Acyl phosphate + sn-Glycerol 3-phosphate <=> 1-Acyl-sn-glycerol 3-phosphate + Orthophosphate (R12241, EC 2.3.1.275). Catalysed by acyl phosphate:glycerol-3-phosphate acyltransferase: NMCC_0978.
- Phosphatidylserine => 2-Acyl-sn-glycero-3-phosphoserine. Phosphatidylserine + H2O <=> 2-Acyl-sn-glycero-3-phosphoserine + Fatty acid (R04034, EC 3.1.1.32). Catalysed by phospholipase A1/A2: NMCC_1678.
- Phosphatidylethanolamine => 1-Acyl-sn-glycero-3-phosphoethanolamine. Phosphatidylethanolamine + H2O <=> 1-Acyl-sn-glycero-3-phosphoethanolamine + Fatty acid (R02053, EC 3.1.1.4). Catalysed by phospholipase A1/A2: NMCC_1678.
- Phosphatidylethanolamine => 2-Acyl-sn-glycero-3-phosphoethanolamine. Phosphatidylethanolamine + H2O <=> 2-Acyl-sn-glycero-3-phosphoethanolamine + Fatty acid (R02054, EC 3.1.1.32). Catalysed by phospholipase A1/A2: NMCC_1678.
- CDP-diacylglycerol => Phosphatidylglycerophosphate. CDP-diacylglycerol + sn-Glycerol 3-phosphate <=> CMP + Phosphatidylglycerophosphate (R01801, EC 2.7.8.5). Catalysed by CDP-diacylglycerol---glycerol-3-phosphate 3-phosphatidyltransferase: pgsA (NMCC_1498).
- Phosphatidylglycerophosphate => Phosphatidylglycerol. Phosphatidylglycerophosphate + H2O <=> Phosphatidylglycerol + Orthophosphate (R02029, EC 3.1.3.27). Catalysed by phosphatidylglycerophosphatase A: pgpA (NMCC_1757).
- Phosphatidylglycerol => Cardiolipin. Phosphatidylglycerol + Phosphatidylethanolamine <=> Cardiolipin + Ethanolamine (R11062, EC 2.7.8.-). Catalysed by cardiolipin synthase C: NMCC_1344.

Modules complete in this genome:
- Phosphatidylethanolamine (PE) biosynthesis, PA => PS => PE (M00093)
